# De Novo Triacylglycerol Biosynthesis TG(20:3(5Z,8Z,11Z)/22:1(13Z)/22:5(7Z,10Z,13Z,16Z,19Z)) (SMP0091938, PW092959)

Organism: Rattus norvegicus
Category: Metabolic
Propagated by homology from PW024077

## Summary
A triglyceride (TG, triacylglycerol, TAG, or triacylglyceride) is an ester derived from glycerol and three fatty acids. Triglycerides are the main constituents of body fat in humans and other animals, as well as vegetable fat. They are also present in the blood to enable the bidirectional transference of adipose fat and blood glucose from the liver, and are a major component of human skin oils (Wikipedia). De novo biosynthesis of triglycerides is also known as the phosphatidic acid pathway, and it is mainly associated with the liver and adipose tissue. All membrane-localized enzymes are coloured dark green in the image. First, dihydroxyacetone phosphate (or glycerone phosphate) from glycolysis is used by the cytosolic enzyme glycerol-3-phosphate dehydrogenase [NAD(+)] to synthesize sn-glycerol 3-phosphate. Second, the mitochondrial outer membrane enzyme glycerol-3-phosphate acyltransferase esterifies an acyl-group to the sn-1 position of sn-glycerol 3-phosphate to form 1-acyl-sn-glycerol 3-phosphate (lysophosphatidic acid or LPA). The next three steps are localized to the endoplasmic reticulum membrane. The enzyme 1-acyl-sn-glycerol-3-phosphate acyltransferase converts LPA into phosphatidic acid (1,2-diacyl-sn-glycerol 3-phosphate) by esterifying an acyl-group to the sn-2 position of the glycerol backbone. Next, magnesium-dependent phosphatidate phosphatase catalyzes the conversion of phosphatidic acid into diacylglycerol. Last, the enzyme diacylglycerol O-acyltransferase synthesizes triacylglycerol from diacylglycerol and a fatty acyl-CoA.

## Proteins
Glycerol-3-phosphate dehydrogenase [NAD(+)] (Gpd1l, D3ZAP9); Glycerol-3-phosphate acyltransferase 2, mitochondrial (Gpat2, D3ZI76); 1-acylglycerol-3-phosphate O-acyltransferase 1; Lipin 2; Diacylglycerol O-acyltransferase 1 (Dgat1, Q9ERM3)

## Metabolites
Clupanodonoyl-CoA; Coenzyme A; DG(20:3(5Z,8Z,11Z)/22:1(13Z)/0:0); Dihydroxyacetone phosphate; Erucoyl-CoA; Glycerol 3-phosphate; Hydrogen Ion; LPA(20:3(5Z,8Z,11Z)/0:0); Meadoyl-CoA; NAD; NADH; PA(20:3(5Z,8Z,11Z)/22:1(13Z)); Phosphate; TG(20:3(5Z,8Z,11Z)/22:1(13Z)/22:5(7Z,10Z,13Z,16Z,19Z)); Water

## Reactions
1. NADH + Dihydroxyacetone phosphate + Hydrogen Ion => NAD + Glycerol 3-phosphate; catalysed by Glycerol-3-phosphate dehydrogenase [NAD(+)], cytoplasmic (Gpd1l)
2. Meadoyl-CoA + Glycerol 3-phosphate => Coenzyme A + LPA(20:3(5Z,8Z,11Z)/0:0); catalysed by Glycerol-3-phosphate acyltransferase 2, mitochondrial (Gpat2)
3. Transport: LPA(20:3(5Z,8Z,11Z)/0:0) [Mitochondrial Outer Membrane] => LPA(20:3(5Z,8Z,11Z)/0:0) [Endoplasmic Reticulum Membrane]
4. LPA(20:3(5Z,8Z,11Z)/0:0) + Erucoyl-CoA => Coenzyme A + PA(20:3(5Z,8Z,11Z)/22:1(13Z)); catalysed by 1-acylglycerol-3-phosphate O-acyltransferase 1
5. Water + PA(20:3(5Z,8Z,11Z)/22:1(13Z)) => Phosphate + DG(20:3(5Z,8Z,11Z)/22:1(13Z)/0:0); catalysed by Lipin 2
6. Clupanodonoyl-CoA + DG(20:3(5Z,8Z,11Z)/22:1(13Z)/0:0) => TG(20:3(5Z,8Z,11Z)/22:1(13Z)/22:5(7Z,10Z,13Z,16Z,19Z)) + Coenzyme A; catalysed by Diacylglycerol O-acyltransferase (Dgat1)

## Linked pathways
Glycolysis via Dihydroxyacetone phosphate